One subsystem of AGORA2 Staphylococcus aureus M0934, a genome-scale metabolic model of Staphylococcus aureus M0934, version 2.01: 3 reactions and 1 gene.

reaction | equation | compartment | EC | gene rule | PMID
salicylate,NADH:oxygen oxidoreductase | 4-Hydroxymethylsalicylate + 2 H+ + NADH + O2 → 4-Hydroxymethylcatechol + CO2 + H2O + NAD+ | cytosol | 1.14.13.1 | U3O_RS07390 | -
salicylate,NADH:oxygen oxidoreductase | 2 H+ + m-Cresotic acid + NADH + O2 → 4-Methylcatechol + CO2 + H2O + NAD+ | cytosol | 1.14.13.1 | U3O_RS07390 | -
salicylate,NADH:oxygen oxidoreductase | 3-Methylsalicylate + 2 H+ + NADH + O2 → 3-Methylcatechol + CO2 + H2O + NAD+ | cytosol | 1.14.13.1 | U3O_RS07390 | -

Subsystem: Naphthalene degradation